One subsystem of iAK888 (pwendering/respiration_modelling), a genome-scale metabolic model of an organism or community that the file does not name: 18 reactions and 21 genes.

- NADP+ + malate -> pyruvate + CO2 + NADPH in the cytoplasm. malic enzyme (EC 1.1.1.38), encoded by SPLC1_S171090.
- pyruvate + coenzyme-A <-> acetyl-CoA + formate in the cytoplasm. formate C-acetyltransferase (EC 2.3.1.54), encoded by SPLC1_S201260.
- H+ + NADH + acetyl-CoA <-> NAD+ + coenzyme-A + acetaldehyde in the cytoplasm. acetaldehyde dehydrogenase (EC 1.2.1.10), encoded by SPLC1_S230880 or SPLC1_S540570.
- H+ + NADH + acetaldehyde <-> NAD+ + ethanol in the cytoplasm. NAD oxidoreductase (Ethanol) (EC 1.1.1.1), encoded by SPLC1_S230870 or SPLC1_S541200 or SPLC1_S230880 or SPLC1_S540570.
- H2O + NAD+ + acetaldehyde -> 2 H+ + NADH + acetate in the cytoplasm. aldehyde dehydrogenase (EC 1.2.1.3), encoded by SPLC1_S203470.
- ATP + acetate <-> ADP + acetylphosphate in the cytoplasm. acetate kinase (EC 2.7.2.1), encoded by SPLC1_S271370.
- phosphate + acetyl-CoA <-> coenzyme-A + acetylphosphate in the cytoplasm. phosphotransacetylase (EC 2.3.1.8), encoded by SPLC1_S100750. Closed in the default model.
- H2O + acetylphosphate -> H+ + phosphate + acetate in the cytoplasm. acylphosphatase (EC 3.6.1.7), encoded by SPLC1_S530140.
- ATP + coenzyme-A + acetate -> acetyl-CoA + AMP + diphosphate in the cytoplasm. acetyl-coenzyme A synthetase CoA ligase (AMP-forming) (EC 6.2.1.1), encoded by SPLC1_S270130.
- 2 acetyl-CoA <-> coenzyme-A + acetoacetyl-CoA in the cytoplasm. acetyl coenzyme A acetyltransferase (EC 2.3.1.9), encoded by SPLC1_S230640.
- pyruvate + coenzyme-A + 2 oxidized-ferredoxin -> H+ + CO2 + acetyl-CoA + 2 reduced-ferredoxin in the cytoplasm. pyruvate synthase (EC 1.2.7.1), encoded by SPLC1_S300830.
- ATP + H2O + pyruvate -> 2 H+ + phosphate + phosphoenolpyruvate + AMP in the cytoplasm. phosphoenolpyruvate synthase (EC 2.7.9.2), encoded by SPLC1_S100810 or SPLC1_S380230 or SPLC1_S520530 or SPLC1_S520540. Closed in the default model.
- ADP + phosphoenolpyruvate + CO2 -> ATP + oxaloacetate in the cytoplasm. Phosphoenolpyruvate carboxykinase (ATP) (EC 4.1.1.49), encoded by SPLC1_S040950.
- NAD+ + L-lactate <-> H+ + NADH + pyruvate in the cytoplasm. 2-hydroxyaciddehydrogenase (EC 1.1.1.28), encoded by SPLC1_S051380.
- NAD+ + glycerol <-> H+ + NADH + D-Glyceraldehyde in the cytoplasm. NAD oxidoreductase (Glycerol) (EC 1.1.1.1), encoded by SPLC1_S230870 or SPLC1_S541200 or SPLC1_S230880 or SPLC1_S540570.
- H2O + NAD+ + D-Glyceraldehyde <-> 2 H+ + NADH + glycerate in the cytoplasm. aldehyde dehydrogenase (EC 1.2.1.3), encoded by SPLC1_S203470.
- H2O + S-lactoyl-glutathione -> H+ + reduced-glutathione + D-lactate in the cytoplasm. Metallo-beta-lactamase superfamily proteinMonooxygenase, flavin-binding family (EC 3.1.2.6), encoded by SPLC1_S030220.
- reduced-glutathione + methylglyoxal <-> S-lactoyl-glutathione in the cytoplasm. lactoylglutathione lyase (EC 4.4.1.5), encoded by SPLC1_S560210.

Genes: SPLC1_S171090, SPLC1_S201260, SPLC1_S271370, SPLC1_S230880, SPLC1_S540570, SPLC1_S230870, SPLC1_S541200, SPLC1_S100750, SPLC1_S530140, SPLC1_S300830, SPLC1_S100810, SPLC1_S380230, SPLC1_S520530, SPLC1_S520540, SPLC1_S040950, SPLC1_S270130, SPLC1_S203470, SPLC1_S051380, SPLC1_S030220, SPLC1_S560210, SPLC1_S230640

Subsystem: Pyruvate Metabolism